One subsystem of AGORA2 Salmonella enterica subsp enterica serovar Enteritidis str 648900 1 16, a genome-scale metabolic model of Salmonella enterica subsp enterica serovar Enteritidis str 648900 1 16, version 2.01: 13 reactions and 23 genes.

1. Alanyl Aminopeptidase (Cys-Gly), EC 3.4.11.1, 3.4.11.2, 3.4.11.23, 3.4.13.-, 3.4.13.18
   L-cysteinylglycine + H2O → L-cysteine + Glycine  (cytosol)
   Genes: (WP_001018214.1 or SEEE0116_RS30280) or SEEE0116_RS36695 or SEEE0116_RS42830 or SEEE0116_RS30690 or SEEE0116_RS33515 or (WP_000133534.1 or SEEE0116_RS25705) or (SEEE0116_RS36890 or SEEE0116_RS33515)

2. Gamma-Glutamylcysteine Synthetase, EC 6.3.2.2
   ATP + L-cysteine + L-glutamate → ADP + gamma-L-Glutamyl-L-cysteine + H+ + phosphate  (cytosol)
   Genes: WP_000611821.1 or WP_001196907.1 or SEEE0116_RS32580

3. Glutathione Synthetase, EC 6.3.2.3
   ATP + gamma-L-Glutamyl-L-cysteine + Glycine → ADP + Reduced glutathione + H+ + phosphate  (cytosol)
   Genes: WP_000593248.1 or SEEE0116_RS45545

4. Glutathione: 15-HPETE oxidoreductase
   15(S)-HPETE(1-) + 2 Reduced glutathione ⇌ Oxidized glutathione + H2O + (15S)-15-Hydroxy-5,8,11-cis-13-trans-eicosatetraenoate  (cytosol)
   Genes: SEEE0116_RS39435 or WP_001181567.1

5. glutathione disulfide reductase, EC 1.8.1.7
   2 Reduced glutathione + NADP+ ⇌ Oxidized glutathione + H+ + NADPH  (cytosol)
   Genes: SEEE0116_RS42125

6. Glutathione Peroxidase, EC 1.11.1.9
   2 Reduced glutathione + Hydrogen peroxide → Oxidized glutathione + 2 H2O  (cytosol)
   Genes: (SEEE0116_RS39435 or WP_001181567.1) or (SEEE0116_RS39435 or WP_001181567.1)

7. Glutathione:poly(4-glutamyl-cysteinyl)glycine 4-glutamylcysteinyltransferase
   (gamma-Glutamylcysteine)n-glycine + Reduced glutathione ⇌ [Glu(-Cys)]n+1-Gly + Glycine  (cytosol)
   Genes: WP_000805107.1

8. (5-L-Glutamyl)-L-Amino-Acid 5-Glutamyltransferase (Cyclizing), EC 2.3.2.4
   gamma-L-Glutamyl-L-cysteine → 5-oxoprolinate + L-cysteine  (cytosol)
   Genes: WP_001219167.1

9. 5-Oxoproline Amidohydrolase (ATP-Hydrolysing) (Ir), EC 3.5.2.9
   5-oxoprolinate + ATP + 2 H2O → ADP + L-glutamate + H+ + phosphate  (cytosol)
   Genes: WP_000105553.1 or SEEE0116_RS45465

10. (5-Glutamyl)-peptide:amino-acid 5-glutamyltransferase, EC 2.3.2.2
   L-3-Cyanoalanine + L-glutamate + H+ ⇌ gamma-Glutamyl-beta-cyanoalanine + H2O  (cytosol)
   Genes: SEEE0116_RS41900

11. (5-Glutamyl)-peptide:amino-acid 5-glutamyltransferase, EC 2.3.2.2
   L-3-Cyanoalanine + L-glutamate + 2 H+ → gamma-Glutamyl-3-aminopropiononitrile + CO2 + H2O  (cytosol)
   Genes: SEEE0116_RS41900

12. Gamma-glutamyltransferase, EC 2.3.2.2
   L-cysteinylglycine + L-glutamate → Reduced glutathione + H2O  (cytosol)
   Genes: SEEE0116_RS41900

13. trypanothione:hydroperoxide oxidoreductase
   N1,N8-Bis(glutathionyl)spermidine + Hydroperoxide ⇌ H2O + ROH + Trypanothione disulfide  (cytosol)
   Genes: WP_001068686.1

Genes: SEEE0116_RS41900, WP_001018214.1, SEEE0116_RS30280, SEEE0116_RS36695, SEEE0116_RS42830, SEEE0116_RS30690, SEEE0116_RS33515, WP_000133534.1, SEEE0116_RS25705, SEEE0116_RS36890, WP_000611821.1, WP_001196907.1, SEEE0116_RS32580, SEEE0116_RS39435, WP_001181567.1, SEEE0116_RS42125, WP_000593248.1, SEEE0116_RS45545, WP_000105553.1, SEEE0116_RS45465, WP_000805107.1, WP_001068686.1, WP_001219167.1

Subsystem: Glutathione metabolism